Styrene degradation - Streptomyces sp. MOE7
KEGG pathway stro00643
Organism: Streptomyces sp. MOE7 (Prokaryotes > Bacteria > Actinomycetota > Streptomyces)
Genes are placed on KEGG's reference pathway by orthology. The organism may not use every step.
Class: Metabolism > Xenobiotics biodegradation and metabolism

[Reactions]
  Homogentisate => 4-Maleylacetoacetate. Homogentisate + Oxygen <=> 4-Maleylacetoacetate (R02519, EC 1.13.11.5). Catalysed by homogentisate 1,2-dioxygenase: STRMOE7_09315.
  4-Fumarylacetoacetate => Fumarate + Acetoacetate. Acetoacetate + Fumarate <=> 4-Fumarylacetoacetate + H2O (R01364, EC 3.7.1.2). Catalysed by fumarylacetoacetase: STRMOE7_17945.
  Acrylamide => Acrylic acid. Acrylic acid + Ammonia <=> Acrylamide + H2O (R05551, EC 3.5.1.4). Catalysed by amidase: STRMOE7_00645, STRMOE7_28295, STRMOE7_31660, STRMOE7_09250, STRMOE7_30910.
  2-Phenylacetamide => Phenylacetic acid. 2-Phenylacetamide + H2O <=> Phenylacetic acid + Ammonia (R02540, EC 3.5.1.4). Catalysed by amidase: STRMOE7_00645, STRMOE7_28295, STRMOE7_31660, STRMOE7_09250, STRMOE7_30910.
